# Metabolic pathways - Paraburkholderia caffeinilytica (part 2 of 9)
KEGG pathway pcaf01100
Organism: Paraburkholderia caffeinilytica (Prokaryotes > Bacteria > Betaproteobacteria > Paraburkholderia)
Derived from the reference map by orthology, which does not show that the pathway is active here.

Gluconeogenesis, oxaloacetate => fructose-6P (module M00003, complete in this genome):
1. Oxaloacetate <=> Phosphoenolpyruvate. GTP + Oxaloacetate <=> GDP + Phosphoenolpyruvate + CO2 (R00431, EC 4.1.1.32). Catalysed by phosphoenolpyruvate carboxykinase (GTP): DSC91_005455. Alternatively: ITP + Oxaloacetate <=> IDP + Phosphoenolpyruvate + CO2 (R00726, EC 4.1.1.32). Catalysed by phosphoenolpyruvate carboxykinase (GTP): DSC91_005455.
2. Phosphoenolpyruvate <=> 2-Phospho-D-glycerate. 2-Phospho-D-glycerate <=> Phosphoenolpyruvate + H2O (R00658, EC 4.2.1.11). Catalysed by enolase 1/2/3: DSC91_003915.
3. 2-Phospho-D-glycerate <=> 3-Phospho-D-glycerate (R01518, EC 5.4.2.11). Catalysed by 2,3-bisphosphoglycerate-dependent phosphoglycerate mutase: DSC91_005702; 2,3-bisphosphoglycerate-dependent phosphoglycerate mutase: DSC91_004765.
4. 3-Phospho-D-glycerate <=> 3-Phospho-D-glyceroyl phosphate. ATP + 3-Phospho-D-glycerate <=> ADP + 3-Phospho-D-glyceroyl phosphate (R01512, EC 2.7.2.3). Catalysed by phosphoglycerate kinase: DSC91_004692.
5. 3-Phospho-D-glyceroyl phosphate <=> D-Glyceraldehyde 3-phosphate. D-Glyceraldehyde 3-phosphate + Orthophosphate + NAD+ <=> 3-Phospho-D-glyceroyl phosphate + NADH + H+ (R01061, EC 1.2.1.12). Catalysed by glyceraldehyde 3-phosphate dehydrogenase (phosphorylating): DSC91_004807.
6. D-Glyceraldehyde 3-phosphate <=> Glycerone phosphate (R01015, EC 5.3.1.1). Catalysed by triosephosphate isomerase (TIM): DSC91_006408.
7. Glycerone phosphate + D-Glyceraldehyde 3-phosphate <=> D-Fructose 1,6-bisphosphate. D-Fructose 1,6-bisphosphate <=> Glycerone phosphate + D-Glyceraldehyde 3-phosphate (R01068, EC 4.1.2.13). Catalysed by fructose-bisphosphate aldolase, class I: DSC91_001361; fructose-bisphosphate aldolase, class II: DSC91_004690.
8. D-Fructose 1,6-bisphosphate <=> D-Fructose 6-phosphate. D-Fructose 1,6-bisphosphate + H2O <=> D-Fructose 6-phosphate + Orthophosphate (R00762, EC 3.1.3.11). Catalysed by fructose-1,6-bisphosphatase I: DSC91_004463.

Ubiquinone biosynthesis, prokaryotes, chorismate (+ polyprenyl-PP) => ubiquinol (module M00117, complete in this genome):
1. Chorismate <=> 4-Hydroxybenzoate. 4-Hydroxybenzoate + Pyruvate <=> Chorismate (R01302, EC 4.1.3.40). Catalysed by chorismate lyase: DSC91_006285.
2. 4-Hydroxybenzoate + all-trans-Polyprenyl diphosphate <=> 4-Hydroxy-3-polyprenylbenzoate. all-trans-Polyprenyl diphosphate + 4-Hydroxybenzoate <=> 4-Hydroxy-3-polyprenylbenzoate + Diphosphate (R05000, EC 2.5.1.39). Catalysed by 4-hydroxybenzoate polyprenyltransferase: DSC91_005886.
3. 4-Hydroxy-3-polyprenylbenzoate <=> 2-Polyprenylphenol. 2-Polyprenylphenol + CO2 <=> 4-Hydroxy-3-polyprenylbenzoate (R04985, EC 4.1.1.98). Catalysed by 4-hydroxy-3-polyprenylbenzoate decarboxylase: DSC91_004503; flavin prenyltransferase: DSC91_004943.
4. 2-Polyprenylphenol <=> 2-Polyprenyl-6-hydroxyphenol. 2-Polyprenylphenol + NADPH + H+ + Oxygen <=> 2-Polyprenyl-6-hydroxyphenol + NADP+ + H2O (R08768, EC 1.14.13.240). Catalysed by 2-polyprenylphenol 6-hydroxylase: DSC91_004925.
5. 2-Polyprenyl-6-hydroxyphenol <=> 2-Polyprenyl-6-methoxyphenol. 2-Polyprenyl-6-hydroxyphenol + S-Adenosyl-L-methionine <=> 2-Polyprenyl-6-methoxyphenol + S-Adenosyl-L-homocysteine (R08769, EC 2.1.1.222). Catalysed by 2-polyprenyl-6-hydroxyphenyl methylase / 3-demethylubiquinone-9 3-methyltransferase: DSC91_004409.
6. 2-Polyprenyl-6-methoxyphenol <=> 2-Methoxy-6-all-trans-polyprenyl-1,4-benzoquinol. 2-Polyprenyl-6-methoxyphenol + Oxygen <=> 2-Methoxy-6-all-trans-polyprenyl-1,4-benzoquinol + H2O (R12658, EC 1.14.13.-). Catalysed by 2-octaprenyl-6-methoxyphenol hydroxylase: DSC91_004757.
7. 2-Methoxy-6-all-trans-polyprenyl-1,4-benzoquinol <=> 5-Methoxy-2-methyl-3-(all-trans-polyprenyl)benzene-1,4-diol. S-Adenosyl-L-methionine + 2-Methoxy-6-all-trans-polyprenyl-1,4-benzoquinol <=> S-Adenosyl-L-homocysteine + 5-Methoxy-2-methyl-3-(all-trans-polyprenyl)benzene-1,4-diol (R09737, EC 2.1.1.201). Catalysed by demethylmenaquinone methyltransferase / 2-methoxy-6-polyprenyl-1,4-benzoquinol methylase: DSC91_005816.
8. 5-Methoxy-2-methyl-3-(all-trans-polyprenyl)benzene-1,4-diol <=> 3-Demethylubiquinol. 5-Methoxy-2-methyl-3-(all-trans-polyprenyl)benzene-1,4-diol + Reduced acceptor + Oxygen <=> 3-Demethylubiquinol + Acceptor + H2O (R12067, EC 1.14.99.60). Catalysed by 3-demethoxyubiquinol 3-hydroxylase: DSC91_004899.
9. 3-Demethylubiquinol <=> Ubiquinol. S-Adenosyl-L-methionine + 3-Demethylubiquinol <=> S-Adenosyl-L-homocysteine + Ubiquinol (R12657, EC 2.1.1.64). Catalysed by 2-polyprenyl-6-hydroxyphenyl methylase / 3-demethylubiquinone-9 3-methyltransferase: DSC91_004409.

Benzoate degradation, benzoate => catechol / methylbenzoate => methylcatechol (module M00551, complete in this genome):
1. Benzoate <=> (1R,6S)-1,6-Dihydroxycyclohexa-2,4-diene-1-carboxylate. Benzoate + NADH + H+ + Oxygen <=> (1R,6S)-1,6-Dihydroxycyclohexa-2,4-diene-1-carboxylate + NAD+ (R05621, EC 1.14.12.10). Catalysed by benzoate/toluate 1,2-dioxygenase subunit alpha: DSC91_002406; benzoate/toluate 1,2-dioxygenase subunit beta: DSC91_002405; benzoate/toluate 1,2-dioxygenase reductase component: DSC91_002404.
2. (1R,6S)-1,6-Dihydroxycyclohexa-2,4-diene-1-carboxylate <=> Catechol. (1R,6S)-1,6-Dihydroxycyclohexa-2,4-diene-1-carboxylate + NAD+ <=> Catechol + NADH + CO2 + H+ (R00813, EC 1.3.1.25). Catalysed by dihydroxycyclohexadiene carboxylate dehydrogenase: DSC91_002403.
3. New starting compound: Toluate <=> cis-1,2-Dihydroxy-4-methylcyclohexa-3,5-diene-1-carboxylate. Toluate + Oxygen + NADH + H+ <=> cis-1,2-Dihydroxy-4-methylcyclohexa-3,5-diene-1-carboxylate + NAD+ (R05290, EC 1.14.12.-). Catalysed by benzoate/toluate 1,2-dioxygenase subunit alpha: DSC91_002406; benzoate/toluate 1,2-dioxygenase subunit beta: DSC91_002405; benzoate/toluate 1,2-dioxygenase reductase component: DSC91_002404.
4. cis-1,2-Dihydroxy-4-methylcyclohexa-3,5-diene-1-carboxylate <=> 4-Methylcatechol. cis-1,2-Dihydroxy-4-methylcyclohexa-3,5-diene-1-carboxylate + NAD+ <=> 4-Methylcatechol + CO2 + NADH + H+ (R05292, EC 1.3.1.67). Catalysed by dihydroxycyclohexadiene carboxylate dehydrogenase: DSC91_002403.
5. New starting compound: o-Toluate <=> 1,2-Dihydroxy-6-methylcyclohexa-3,5-dienecarboxylate. o-Toluate + Oxygen + NADH + H+ <=> 1,2-Dihydroxy-6-methylcyclohexa-3,5-dienecarboxylate + NAD+ (R05428, EC 1.14.12.-). Catalysed by benzoate/toluate 1,2-dioxygenase subunit alpha: DSC91_002406; benzoate/toluate 1,2-dioxygenase subunit beta: DSC91_002405; benzoate/toluate 1,2-dioxygenase reductase component: DSC91_002404.
6. 1,2-Dihydroxy-6-methylcyclohexa-3,5-dienecarboxylate <=> 2,3-Dihydroxytoluene. 1,2-Dihydroxy-6-methylcyclohexa-3,5-dienecarboxylate + NAD+ <=> 2,3-Dihydroxytoluene + NADH + CO2 + H+ (R05314, EC 1.3.1.68). Catalysed by dihydroxycyclohexadiene carboxylate dehydrogenase: DSC91_002403.
7. New starting compound: m-Methylbenzoate <=> 1,6-Dihydroxy-5-methylcyclohexa-2,4-dienecarboxylate. m-Methylbenzoate + NADH + Oxygen + H+ <=> 1,6-Dihydroxy-5-methylcyclohexa-2,4-dienecarboxylate + NAD+ (R05665, EC 1.14.12.-). Catalysed by benzoate/toluate 1,2-dioxygenase subunit alpha: DSC91_002406; benzoate/toluate 1,2-dioxygenase subunit beta: DSC91_002405; benzoate/toluate 1,2-dioxygenase reductase component: DSC91_002404.
8. 1,6-Dihydroxy-5-methylcyclohexa-2,4-dienecarboxylate <=> 2,3-Dihydroxytoluene. 1,6-Dihydroxy-5-methylcyclohexa-2,4-dienecarboxylate + NAD+ <=> 2,3-Dihydroxytoluene + CO2 + NADH + H+ (R05309, EC 1.3.1.-). Catalysed by dihydroxycyclohexadiene carboxylate dehydrogenase: DSC91_002403.

Shikimate pathway, phosphoenolpyruvate + erythrose-4P => chorismate (module M00022, complete in this genome):
1. Phosphoenolpyruvate + D-Erythrose 4-phosphate <=> 2-Dehydro-3-deoxy-D-arabino-heptonate 7-phosphate. Phosphoenolpyruvate + D-Erythrose 4-phosphate + H2O <=> 2-Dehydro-3-deoxy-D-arabino-heptonate 7-phosphate + Orthophosphate (R01826, EC 2.5.1.54). Catalysed by 3-deoxy-7-phosphoheptulonate synthase: DSC91_005898.
2. 2-Dehydro-3-deoxy-D-arabino-heptonate 7-phosphate <=> 3-Dehydroquinate. 2-Dehydro-3-deoxy-D-arabino-heptonate 7-phosphate <=> 3-Dehydroquinate + Orthophosphate (R03083, EC 4.2.3.4). Catalysed by 3-dehydroquinate synthase: DSC91_005015.
3. 3-Dehydroquinate <=> 3-Dehydroshikimate. 3-Dehydroquinate <=> 3-Dehydroshikimate + H2O (R03084, EC 4.2.1.10). Catalysed by 3-dehydroquinate dehydratase II: DSC91_000925, DSC91_004842, DSC91_007511.
4. 3-Dehydroshikimate <=> Shikimate. Shikimate + NADP+ <=> 3-Dehydroshikimate + NADPH + H+ (R02413, EC 1.1.1.25). Catalysed by shikimate dehydrogenase: DSC91_004834.
5. Shikimate <=> Shikimate 3-phosphate. ATP + Shikimate <=> ADP + Shikimate 3-phosphate (R02412, EC 2.7.1.71). Catalysed by shikimate kinase: DSC91_005016.
6. Shikimate 3-phosphate <=> 5-O-(1-Carboxyvinyl)-3-phosphoshikimate. Phosphoenolpyruvate + Shikimate 3-phosphate <=> Orthophosphate + 5-O-(1-Carboxyvinyl)-3-phosphoshikimate (R03460, EC 2.5.1.19). Catalysed by 3-phosphoshikimate 1-carboxyvinyltransferase: DSC91_004400.
7. 5-O-(1-Carboxyvinyl)-3-phosphoshikimate <=> Chorismate. 5-O-(1-Carboxyvinyl)-3-phosphoshikimate <=> Chorismate + Orthophosphate (R01714, EC 4.2.3.5). Catalysed by chorismate synthase: DSC91_004138.

Citrate cycle, first carbon oxidation, oxaloacetate => 2-oxoglutarate (module M00010, complete in this genome):
1. Oxaloacetate + Acetyl-CoA <=> Citrate. Citrate + CoA <=> Acetyl-CoA + H2O + Oxaloacetate (R00351, EC 2.3.3.1, 2.3.3.5). Catalysed by citrate synthase: DSC91_001222, DSC91_002877, DSC91_004591; 2-methylcitrate synthase: DSC91_002249, DSC91_002886.
2. Citrate <=> Isocitrate. Citrate <=> cis-Aconitate + H2O (R01325, EC 4.2.1.3). Catalysed by aconitate hydratase: DSC91_002889. Then: Isocitrate <=> cis-Aconitate + H2O (R01900, EC 4.2.1.3). Catalysed by aconitate hydratase: DSC91_002889. Alternatively: Citrate <=> Isocitrate (R01324, EC 4.2.1.3). Catalysed by aconitate hydratase: DSC91_002889.
3. Isocitrate <=> 2-Oxoglutarate. Isocitrate + NADP+ <=> Oxalosuccinate + NADPH + H+ (R01899, EC 1.1.1.42). Catalysed by isocitrate dehydrogenase: DSC91_000450, DSC91_004573. Then: Oxalosuccinate <=> 2-Oxoglutarate + CO2 (R00268, EC 1.1.1.42). Catalysed by isocitrate dehydrogenase: DSC91_000450, DSC91_004573. Alternatively: Isocitrate + NADP+ <=> 2-Oxoglutarate + CO2 + NADPH + H+ (R00267, EC 1.1.1.42). Catalysed by isocitrate dehydrogenase: DSC91_000450, DSC91_004573.

UDP-MurNAc biosynthesis, Fru-6P => UDP-MurNAc (module M00995, complete in this genome):
1. D-Fructose 6-phosphate <=> D-Glucosamine 6-phosphate. L-Glutamine + D-Fructose 6-phosphate <=> L-Glutamate + D-Glucosamine 6-phosphate (R00768, EC 2.6.1.16). Catalysed by glutamine---fructose-6-phosphate transaminase (isomerizing): DSC91_002711, DSC91_005119, DSC91_005730.
2. D-Glucosamine 6-phosphate <=> alpha-D-Glucosamine 1-phosphate. alpha-D-Glucosamine 1-phosphate <=> D-Glucosamine 6-phosphate (R02060, EC 5.4.2.10). Catalysed by phosphoglucosamine mutase: DSC91_004244.
3. alpha-D-Glucosamine 1-phosphate <=> N-Acetyl-alpha-D-glucosamine 1-phosphate. Acetyl-CoA + alpha-D-Glucosamine 1-phosphate <=> CoA + N-Acetyl-alpha-D-glucosamine 1-phosphate (R05332, EC 2.3.1.157). Catalysed by bifunctional UDP-N-acetylglucosamine pyrophosphorylase / glucosamine-1-phosphate N-acetyltransferase: DSC91_005120.
4. N-Acetyl-alpha-D-glucosamine 1-phosphate <=> UDP-N-acetyl-alpha-D-glucosamine. UTP + N-Acetyl-alpha-D-glucosamine 1-phosphate <=> Diphosphate + UDP-N-acetyl-alpha-D-glucosamine (R00416, EC 2.7.7.23). Catalysed by bifunctional UDP-N-acetylglucosamine pyrophosphorylase / glucosamine-1-phosphate N-acetyltransferase: DSC91_005120.
5. UDP-N-acetyl-alpha-D-glucosamine <=> UDP-N-acetyl-3-(1-carboxyvinyl)-D-glucosamine. Phosphoenolpyruvate + UDP-N-acetyl-alpha-D-glucosamine <=> UDP-N-acetyl-3-(1-carboxyvinyl)-D-glucosamine + Orthophosphate (R00660, EC 2.5.1.7). Catalysed by UDP-N-acetylglucosamine 1-carboxyvinyltransferase: DSC91_002138.
6. UDP-N-acetyl-3-(1-carboxyvinyl)-D-glucosamine <=> UDP-N-acetylmuramate. UDP-N-acetylmuramate + NAD+ <=> UDP-N-acetyl-3-(1-carboxyvinyl)-D-glucosamine + NADH + H+ (R03191, EC 1.3.1.98). Catalysed by UDP-N-acetylmuramate dehydrogenase: DSC91_004617. Alternatively: UDP-N-acetylmuramate + NADP+ <=> UDP-N-acetyl-3-(1-carboxyvinyl)-D-glucosamine + NADPH + H+ (R03192, EC 1.3.1.98). Catalysed by UDP-N-acetylmuramate dehydrogenase: DSC91_004617.

Ornithine biosynthesis, glutamate => ornithine (module M00028, complete in this genome):
1. L-Glutamate <=> N-Acetyl-L-glutamate. Acetyl-CoA + L-Glutamate <=> CoA + N-Acetyl-L-glutamate (R00259, EC 2.3.1.1). Catalysed by glutamate N-acetyltransferase / amino-acid N-acetyltransferase: DSC91_004879; amino-acid N-acetyltransferase: DSC91_003985.
2. N-Acetyl-L-glutamate <=> N-Acetyl-L-glutamate 5-phosphate. ATP + N-Acetyl-L-glutamate <=> ADP + N-Acetyl-L-glutamate 5-phosphate (R02649, EC 2.7.2.8). Catalysed by acetylglutamate kinase: DSC91_005501.
3. N-Acetyl-L-glutamate 5-phosphate <=> N-Acetyl-L-glutamate 5-semialdehyde. N-Acetyl-L-glutamate 5-semialdehyde + Orthophosphate + NADP+ <=> N-Acetyl-L-glutamate 5-phosphate + NADPH + H+ (R03443, EC 1.2.1.38). Catalysed by N-acetyl-gamma-glutamyl-phosphate reductase: DSC91_001022, DSC91_005099.
4. N-Acetyl-L-glutamate 5-semialdehyde <=> N-Acetylornithine. N-Acetylornithine + 2-Oxoglutarate <=> N-Acetyl-L-glutamate 5-semialdehyde + L-Glutamate (R02283, EC 2.6.1.11). Catalysed by acetylornithine/N-succinyldiaminopimelate aminotransferase: DSC91_004544.
5. N-Acetylornithine <=> L-Ornithine. N-Acetylornithine + H2O <=> Acetate + L-Ornithine (R00669, EC 3.5.1.16). Catalysed by acetylornithine deacetylase: DSC91_002660. Alternatively: N-Acetylornithine + L-Glutamate <=> L-Ornithine + N-Acetyl-L-glutamate (R02282, EC 2.3.1.35). Catalysed by glutamate N-acetyltransferase / amino-acid N-acetyltransferase: DSC91_004879.

Pyrimidine degradation, uracil => beta-alanine, thymine => 3-aminoisobutanoate (module M00046, complete in this genome):
1. Uracil <=> 5,6-Dihydrouracil. 5,6-Dihydrouracil + NAD+ <=> Uracil + NADH + H+ (R00977, EC 1.3.1.1). Catalysed by dihydropyrimidine dehydrogenase (NAD+) subunit PreT: DSC91_004068; dihydropyrimidine dehydrogenase (NAD+) subunit PreA: DSC91_004067.
2. 5,6-Dihydrouracil <=> 3-Ureidopropionate. 5,6-Dihydrouracil + H2O <=> 3-Ureidopropionate (R02269, EC 3.5.2.2). Catalysed by dihydropyrimidinase: DSC91_002520, DSC91_002671, DSC91_004065.
3. 3-Ureidopropionate <=> beta-Alanine. 3-Ureidopropionate + H2O <=> beta-Alanine + CO2 + Ammonia (R00905, EC 3.5.1.6). Catalysed by beta-ureidopropionase / N-carbamoyl-L-amino-acid hydrolase: DSC91_004069, DSC91_007365.
4. New starting compound: Thymine <=> (R)-5,6-Dihydrothymine. (R)-5,6-Dihydrothymine + NAD+ <=> Thymine + NADH + H+ (R11026, EC 1.3.1.1). Catalysed by dihydropyrimidine dehydrogenase (NAD+) subunit PreT: DSC91_004068; dihydropyrimidine dehydrogenase (NAD+) subunit PreA: DSC91_004067.
5. (R)-5,6-Dihydrothymine <=> (R)-3-Ureidoisobutyrate. (R)-5,6-Dihydrothymine + H2O <=> (R)-3-Ureidoisobutyrate (R03055, EC 3.5.2.2). Catalysed by dihydropyrimidinase: DSC91_002520, DSC91_002671, DSC91_004065.
6. (R)-3-Ureidoisobutyrate <=> (R)-3-Amino-2-methylpropanoate. (R)-3-Ureidoisobutyrate + H2O <=> (R)-3-Amino-2-methylpropanoate + CO2 + Ammonia (R04666, EC 3.5.1.6). Catalysed by beta-ureidopropionase / N-carbamoyl-L-amino-acid hydrolase: DSC91_004069, DSC91_007365.

Glyoxylate cycle (module M00012, complete in this genome):
1. Acetyl-CoA + Oxaloacetate <=> Citrate. Reaction R00351 (DSC91_001222, DSC91_002877, DSC91_004591, DSC91_002249, DSC91_002886), as in step 1 of module M00010.
2. Citrate <=> cis-Aconitate. Reaction R01325 (DSC91_002889), as in step 2 of module M00010.
3. cis-Aconitate <=> Isocitrate. Reaction R01900 (DSC91_002889), as in step 2 of module M00010.
4. Isocitrate <=> Glyoxylate. Isocitrate <=> Succinate + Glyoxylate (R00479, EC 4.1.3.1). Catalysed by isocitrate/methylisocitrate lyase: DSC91_003813.
5. Acetyl-CoA + Glyoxylate <=> (S)-Malate. (S)-Malate + CoA <=> Acetyl-CoA + H2O + Glyoxylate (R00472, EC 2.3.3.9). Catalysed by malate synthase: DSC91_003817, DSC91_007456.
6. (S)-Malate <=> Oxaloacetate. (S)-Malate + NAD+ <=> Oxaloacetate + NADH + H+ (R00342, EC 1.1.1.37). Catalysed by malate dehydrogenase: DSC91_002884.

Trehalose biosynthesis, D-glucose-1P => trehalose (module M00565, complete in this genome):
1. D-Glucose 1-phosphate <=> ADP-glucose. ATP + D-Glucose 1-phosphate <=> Diphosphate + ADP-glucose (R00948, EC 2.7.7.27). Catalysed by glucose-1-phosphate adenylyltransferase: DSC91_006634.
2. ADP-glucose <=> Amylose. ADP-glucose + Amylose <=> ADP + Amylose (R02421, EC 2.4.1.21). Catalysed by starch synthase: DSC91_006633.
3. Amylose <=> Starch (R02110, EC 2.4.1.18). Catalysed by 1,4-alpha-glucan branching enzyme: DSC91_002849.
4. Starch <=> Maltodextrin. Starch + n H2O <=> (n+1) Maltodextrin (R11261, EC 3.2.1.68). Catalysed by isoamylase: DSC91_002850.
5. Maltodextrin <=> 1-alpha-D-[(1->4)-alpha-D-Glucosyl](n-1)-alpha-D-glucopyranoside (R01824, EC 5.4.99.15). Catalysed by (1->4)-alpha-D-glucan 1-alpha-D-glucosylmutase: DSC91_002853.
6. 1-alpha-D-[(1->4)-alpha-D-Glucosyl](n-1)-alpha-D-glucopyranoside <=> alpha,alpha-Trehalose. 1-alpha-D-[(1->4)-alpha-D-Glucosyl](n-1)-alpha-D-glucopyranoside + H2O <=> alpha,alpha-Trehalose + Maltodextrin (R11256, EC 3.2.1.141). Catalysed by maltooligosyltrehalose trehalohydrolase: DSC91_002851.

Adenine ribonucleotide degradation, AMP => Urate (module M00958, complete in this genome):
1. AMP <=> IMP. Reaction R00181. No gene is listed for this step.
2. IMP <=> Inosine. IMP + H2O <=> Inosine + Orthophosphate (R01126, EC 3.1.3.5). Catalysed by 5'-nucleotidase: DSC91_005810; 5'/3'-nucleotidase: DSC91_001321.
3. From the substrate of step 1: AMP <=> Adenosine. AMP + H2O <=> Adenosine + Orthophosphate (R00183, EC 3.1.3.5). Catalysed by 5'-nucleotidase: DSC91_005810; 5'/3'-nucleotidase: DSC91_001321.
4. Adenosine <=> Inosine. Adenosine + H2O <=> Inosine + Ammonia (R01560, EC 3.5.4.4). Catalysed by purine-nucleoside/S-methyl-5'-thioadenosine phosphorylase / adenosine deaminase: DSC91_007097.
5. Inosine <=> Hypoxanthine. Inosine + Orthophosphate <=> Hypoxanthine + alpha-D-Ribose 1-phosphate (R01863, EC 2.4.2.1). Catalysed by purine-nucleoside/S-methyl-5'-thioadenosine phosphorylase / adenosine deaminase: DSC91_007097; purine/pyrimidine-nucleoside phosphorylase: DSC91_002177.
6. Hypoxanthine <=> Xanthine. Hypoxanthine + NAD+ + H2O <=> Xanthine + NADH + H+ (R01768, EC 1.17.1.4). Catalysed by xanthine dehydrogenase YagR molybdenum-binding subunit: DSC91_002015; xanthine dehydrogenase YagS FAD-binding subunit: DSC91_002014; xanthine dehydrogenase small subunit: DSC91_004433, DSC91_005968; xanthine dehydrogenase large subunit: DSC91_005969; xanthine dehydrogenase YagT iron-sulfur-binding subunit: DSC91_002013.
7. Xanthine <=> Urate. Xanthine + NAD+ + H2O <=> Urate + NADH + H+ (R02103, EC 1.17.1.4). Catalysed by xanthine dehydrogenase YagR molybdenum-binding subunit: DSC91_002015; xanthine dehydrogenase YagS FAD-binding subunit: DSC91_002014; xanthine dehydrogenase small subunit: DSC91_004433, DSC91_005968; xanthine dehydrogenase large subunit: DSC91_005969; xanthine dehydrogenase YagT iron-sulfur-binding subunit: DSC91_002013.

Guanine ribonucleotide biosynthesis, IMP => GDP,GTP (module M00050, complete in this genome):
1. IMP <=> Xanthosine 5'-phosphate. IMP + NAD+ + H2O <=> Xanthosine 5'-phosphate + NADH + H+ (R01130, EC 1.1.1.205). Catalysed by IMP dehydrogenase: DSC91_003750.
2. Xanthosine 5'-phosphate <=> GMP. ATP + Xanthosine 5'-phosphate + Ammonia <=> AMP + Diphosphate + GMP (R01230, EC 6.3.5.2). Catalysed by GMP synthase (glutamine-hydrolysing): DSC91_003748, DSC91_005327. Alternatively: ATP + Xanthosine 5'-phosphate + L-Glutamine + H2O <=> AMP + Diphosphate + GMP + L-Glutamate (R01231, EC 6.3.5.2). Catalysed by GMP synthase (glutamine-hydrolysing): DSC91_003748, DSC91_005327.
3. GMP <=> GDP. ATP + GMP <=> ADP + GDP (R00332, EC 2.7.4.8). Catalysed by guanylate kinase: DSC91_004477.
4. GDP <=> GTP. ATP + GDP <=> ADP + GTP (R00330, EC 2.7.4.6). Catalysed by nucleoside-diphosphate kinase: DSC91_003899.

Pyrimidine ribonucleotide biosynthesis, UMP => UDP/UTP,CDP/CTP (module M00052, complete in this genome):
1. UMP <=> UDP. ATP + UMP <=> ADP + UDP (R00158, EC 2.7.4.22). Catalysed by uridylate kinase: DSC91_003776.
2. UDP <=> UTP. ATP + UDP <=> ADP + UTP (R00156, EC 2.7.4.6). Catalysed by nucleoside-diphosphate kinase: DSC91_003899.
3. UTP <=> CTP. ATP + UTP + Ammonia <=> ADP + Orthophosphate + CTP (R00571, EC 6.3.4.2). Catalysed by CTP synthase: DSC91_003917. Alternatively: ATP + UTP + L-Glutamine + H2O <=> ADP + Orthophosphate + CTP + L-Glutamate (R00573, EC 6.3.4.2). Catalysed by CTP synthase: DSC91_003917.
4. CTP <=> CDP. ATP + CDP <=> ADP + CTP (R00570, EC 2.7.4.6). Catalysed by nucleoside-diphosphate kinase: DSC91_003899.

ADP-LDmanHep biosynthesis, sedoheptulose-7P => ADP-LDmanHep (module M00064, complete in this genome):
1. Sedoheptulose 7-phosphate <=> D-glycero-beta-D-manno-Heptose 7-phosphate (R05645, EC 5.3.1.28). Catalysed by D-sedoheptulose 7-phosphate isomerase: DSC91_005571.
2. D-glycero-beta-D-manno-Heptose 7-phosphate <=> D-glycero-beta-D-manno-Heptose 1,7-bisphosphate. ATP + D-glycero-beta-D-manno-Heptose 7-phosphate <=> ADP + D-glycero-beta-D-manno-Heptose 1,7-bisphosphate (R05646, EC 2.7.1.167). Catalysed by D-glycero-beta-D-manno-heptose-7-phosphate kinase: DSC91_004392.
3. D-glycero-beta-D-manno-Heptose 1,7-bisphosphate <=> D-glycero-beta-D-manno-Heptose 1-phosphate. D-glycero-beta-D-manno-Heptose 1,7-bisphosphate + H2O <=> D-glycero-beta-D-manno-Heptose 1-phosphate + Orthophosphate (R05647, EC 3.1.3.82). Catalysed by D-glycero-D-manno-heptose 1,7-bisphosphate phosphatase: DSC91_005852.
4. D-glycero-beta-D-manno-Heptose 1-phosphate <=> ADP-D-glycero-beta-D-manno-heptose. ATP + D-glycero-beta-D-manno-Heptose 1-phosphate <=> Diphosphate + ADP-D-glycero-beta-D-manno-heptose (R05644, EC 2.7.7.70). Catalysed by D-glycero-beta-D-manno-heptose 1-phosphate adenylyltransferase: DSC91_005651.
5. ADP-D-glycero-beta-D-manno-heptose <=> ADP-L-glycero-beta-D-manno-heptose (R05176, EC 5.1.3.20). Catalysed by ADP-L-glycero-D-manno-heptose 6-epimerase: DSC91_004391.

Tyrosine degradation, tyrosine => homogentisate (module M00044, complete in this genome):
1. L-Tyrosine <=> 3-(4-Hydroxyphenyl)pyruvate. L-Tyrosine + 2-Oxoglutarate <=> 3-(4-Hydroxyphenyl)pyruvate + L-Glutamate (R00734, EC 2.6.1.57, 2.6.1.9). Catalysed by histidinol-phosphate aminotransferase: DSC91_003306, DSC91_004978; aromatic-amino-acid transaminase: DSC91_001289, DSC91_006462.
2. 3-(4-Hydroxyphenyl)pyruvate <=> Homogentisate. 3-(4-Hydroxyphenyl)pyruvate + Oxygen <=> Homogentisate + CO2 (R02521, EC 1.13.11.27). Catalysed by 4-hydroxyphenylpyruvate dioxygenase: DSC91_000124, DSC91_005090.
3. Homogentisate <=> 4-Maleylacetoacetate. Homogentisate + Oxygen <=> 4-Maleylacetoacetate (R02519, EC 1.13.11.5). Catalysed by homogentisate 1,2-dioxygenase: DSC91_005955.
4. 4-Maleylacetoacetate <=> 4-Fumarylacetoacetate (R03181, EC 5.2.1.2). Catalysed by maleylacetoacetate isomerase: DSC91_005744.
5. 4-Fumarylacetoacetate <=> Acetoacetate + Fumarate. Acetoacetate + Fumarate <=> 4-Fumarylacetoacetate + H2O (R01364, EC 3.7.1.2). Catalysed by fumarylacetoacetase: DSC91_005956; fumarylacetoacetate (FAA) hydrolase: DSC91_002435, DSC91_005645, DSC91_007272.

Histidine degradation, histidine => N-formiminoglutamate => glutamate (module M00045, complete in this genome):
1. L-Histidine <=> Urocanate. L-Histidine <=> Urocanate + Ammonia (R01168, EC 4.3.1.3). Catalysed by histidine ammonia-lyase: DSC91_001762, DSC91_004450, DSC91_006616.
2. Urocanate <=> 4-Imidazolone-5-propanoate. 4-Imidazolone-5-propanoate <=> Urocanate + H2O (R02914, EC 4.2.1.49). Catalysed by urocanate hydratase: DSC91_006619.
3. 4-Imidazolone-5-propanoate <=> N-Formimino-L-glutamate. 4-Imidazolone-5-propanoate + H2O <=> N-Formimino-L-glutamate (R02288, EC 3.5.2.7). Catalysed by imidazolonepropionase: DSC91_006621.
4. N-Formimino-L-glutamate <=> N-Formyl-L-glutamate. N-Formimino-L-glutamate + H2O <=> N-Formyl-L-glutamate + Ammonia (R02286, EC 3.5.3.13). Catalysed by formimidoylglutamate deiminase: DSC91_006622.
5. N-Formyl-L-glutamate <=> L-Glutamate. N-Formyl-L-glutamate + H2O <=> Formate + L-Glutamate (R00525, EC 3.5.1.68). Catalysed by N-formylglutamate deformylase: DSC91_006623.

Pantothenate biosynthesis, valine/L-aspartate => pantothenate (module M00119, complete in this genome):
1. L-Valine <=> 3-Methyl-2-oxobutanoic acid. Reaction R01214 (DSC91_004695), as in step 5 of module M00019.
2. 3-Methyl-2-oxobutanoic acid <=> 2-Dehydropantoate. 5,10-Methylenetetrahydrofolate + 3-Methyl-2-oxobutanoic acid + H2O <=> Tetrahydrofolate + 2-Dehydropantoate (R01226, EC 2.1.2.11). Catalysed by 3-methyl-2-oxobutanoate hydroxymethyltransferase: DSC91_005914.
3. 2-Dehydropantoate <=> (R)-Pantoate. (R)-Pantoate + NADP+ <=> 2-Dehydropantoate + NADPH + H+ (R02472, EC 1.1.1.169). Catalysed by 2-dehydropantoate 2-reductase: DSC91_001291, DSC91_002048, DSC91_003568, DSC91_007516.
4. New starting compound: L-Aspartate <=> beta-Alanine. L-Aspartate <=> beta-Alanine + CO2 (R00489, EC 4.1.1.11). Catalysed by aspartate 1-decarboxylase: DSC91_006153.
5. (R)-Pantoate + beta-Alanine <=> Pantothenate. ATP + (R)-Pantoate + beta-Alanine <=> AMP + Diphosphate + Pantothenate (R02473, EC 6.3.2.1). Catalysed by pantoate--beta-alanine ligase: DSC91_006154.

Biotin biosynthesis, pimeloyl-ACP/CoA => biotin (module M00123, complete in this genome):
1. Pimeloyl-[acyl-carrier protein] <=> 8-Amino-7-oxononanoate. Pimeloyl-[acyl-carrier protein] + L-Alanine <=> 8-Amino-7-oxononanoate + Acyl-carrier protein + CO2 (R10124, EC 2.3.1.47). Catalysed by 8-amino-7-oxononanoate synthase: DSC91_005618.
2. New starting compound: Pimeloyl-CoA <=> 8-Amino-7-oxononanoate. Pimeloyl-CoA + L-Alanine <=> 8-Amino-7-oxononanoate + CoA + CO2 (R03210, EC 2.3.1.47). Catalysed by 8-amino-7-oxononanoate synthase: DSC91_005618.
3. 8-Amino-7-oxononanoate <=> 7,8-Diaminononanoate. S-Adenosyl-L-methionine + 8-Amino-7-oxononanoate <=> S-Adenosyl-4-methylthio-2-oxobutanoate + 7,8-Diaminononanoate (R03231, EC 2.6.1.62). Catalysed by adenosylmethionine---8-amino-7-oxononanoate aminotransferase: DSC91_005619.
4. 7,8-Diaminononanoate <=> Dethiobiotin. ATP + 7,8-Diaminononanoate + CO2 <=> ADP + Orthophosphate + Dethiobiotin (R03182, EC 6.3.3.3). Catalysed by dethiobiotin synthetase: DSC91_005617.
5. Dethiobiotin <=> Biotin. Dethiobiotin + Sulfur donor + 2 S-Adenosyl-L-methionine + 2 e- + 2 H+ <=> Biotin + 2 L-Methionine + 2 5'-Deoxyadenosine (R01078, EC 2.8.1.6). Catalysed by biotin synthase: DSC91_005616.

Arginine succinyltransferase pathway, arginine => glutamate (module M00879, complete in this genome):
1. L-Arginine <=> N2-Succinyl-L-arginine. Succinyl-CoA + L-Arginine <=> CoA + N2-Succinyl-L-arginine (R00832, EC 2.3.1.109). Catalysed by arginine N-succinyltransferase: DSC91_006658, DSC91_006659.
2. N2-Succinyl-L-arginine <=> N2-Succinyl-L-ornithine. N2-Succinyl-L-arginine + 2 H2O <=> N2-Succinyl-L-ornithine + CO2 + 2 Ammonia (R04189, EC 3.5.3.23). Catalysed by succinylarginine dihydrolase: DSC91_006661.
3. N2-Succinyl-L-ornithine <=> N-Succinyl-L-glutamate 5-semialdehyde. N2-Succinyl-L-ornithine + 2-Oxoglutarate <=> N-Succinyl-L-glutamate 5-semialdehyde + L-Glutamate (R04217, EC 2.6.1.81). Catalysed by succinylornithine aminotransferase: DSC91_006657.
4. N-Succinyl-L-glutamate 5-semialdehyde <=> N-Succinyl-L-glutamate. N-Succinyl-L-glutamate 5-semialdehyde + NAD+ + H2O <=> N-Succinyl-L-glutamate + NADH + H+ (R05049, EC 1.2.1.71). Catalysed by succinylglutamic semialdehyde dehydrogenase: DSC91_006660.
5. N-Succinyl-L-glutamate <=> L-Glutamate. N-Succinyl-L-glutamate + H2O <=> L-Glutamate + Succinate (R00411, EC 3.5.1.96). Catalysed by succinylglutamate desuccinylase: DSC91_006662.

Molybdenum cofactor biosynthesis, GTP => molybdenum cofactor (module M00880, complete in this genome):
1. GTP <=> (8S)-3',8-Cyclo-7,8-dihydroguanosine 5'-triphosphate. GTP + S-Adenosyl-L-methionine + Reduced acceptor <=> (8S)-3',8-Cyclo-7,8-dihydroguanosine 5'-triphosphate + 5'-Deoxyadenosine + L-Methionine + Acceptor (R09394, EC 4.1.99.22). Catalysed by GTP 3',8-cyclase: DSC91_004316.
2. (8S)-3',8-Cyclo-7,8-dihydroguanosine 5'-triphosphate <=> Precursor Z. (8S)-3',8-Cyclo-7,8-dihydroguanosine 5'-triphosphate + H2O <=> Precursor Z + Diphosphate (R11372, EC 4.6.1.17). Catalysed by cyclic pyranopterin monophosphate synthase: DSC91_004703.
3. Precursor Z <=> Molybdopterin. Precursor Z + 2 Thiocarboxy-[sulfur-carrier protein] <=> Molybdopterin + 2 Sulfur-carrier protein (R09395, EC 2.8.1.12). Catalysed by molybdopterin synthase catalytic subunit: DSC91_001151, DSC91_007062.
4. Molybdopterin <=> Adenylated molybdopterin. ATP + Molybdopterin <=> Diphosphate + Adenylated molybdopterin (R09726, EC 2.7.7.75). Catalysed by molybdopterin adenylyltransferase: DSC91_004360.
5. Adenylated molybdopterin <=> Molybdoenzyme molybdenum cofactor. Adenylated molybdopterin + Molybdate <=> Molybdoenzyme molybdenum cofactor + AMP + H2O (R09735, EC 2.10.1.1). Catalysed by molybdopterin molybdotransferase: DSC91_004318, DSC91_007060.

CMP-KDO biosynthesis, ribulose-5P => CMP-KDO (module M00063, complete in this genome):
1. D-Ribulose 5-phosphate <=> D-Arabinose 5-phosphate. D-Arabinose 5-phosphate <=> D-Ribulose 5-phosphate (R01530, EC 5.3.1.13). Catalysed by arabinose-5-phosphate isomerase: DSC91_005771.
2. D-Arabinose 5-phosphate <=> 3-Deoxy-D-manno-octulosonate 8-phosphate. 3-Deoxy-D-manno-octulosonate 8-phosphate + Orthophosphate <=> Phosphoenolpyruvate + D-Arabinose 5-phosphate + H2O (R03254, EC 2.5.1.55). Catalysed by 2-dehydro-3-deoxyphosphooctonate aldolase (KDO 8-P synthase): DSC91_003916.
3. 3-Deoxy-D-manno-octulosonate 8-phosphate <=> 3-Deoxy-D-manno-octulosonate. 3-Deoxy-D-manno-octulosonate 8-phosphate + H2O <=> 3-Deoxy-D-manno-octulosonate + Orthophosphate (R03350, EC 3.1.3.45). Catalysed by 3-deoxy-D-manno-octulosonate 8-phosphate phosphatase (KDO 8-P phosphatase): DSC91_005770.
4. 3-Deoxy-D-manno-octulosonate <=> CMP-3-deoxy-D-manno-octulosonate. CTP + 3-Deoxy-D-manno-octulosonate <=> Diphosphate + CMP-3-deoxy-D-manno-octulosonate (R03351, EC 2.7.7.38). Catalysed by 3-deoxy-manno-octulosonate cytidylyltransferase (CMP-KDO synthetase): DSC91_004608.

Entner-Doudoroff pathway, glucose-6P => glyceraldehyde-3P + pyruvate (module M00008, complete in this genome):
1. beta-D-Glucose 6-phosphate <=> D-Glucono-1,5-lactone 6-phosphate. Reaction R02736 (DSC91_001680, DSC91_003110, DSC91_006170), as in step 1 of module M00004.
2. D-Glucono-1,5-lactone 6-phosphate <=> 6-Phospho-D-gluconate. Reaction R02035 (DSC91_002132, DSC91_003689, DSC91_006309), as in step 2 of module M00004.
3. 6-Phospho-D-gluconate <=> 2-Dehydro-3-deoxy-6-phospho-D-gluconate. 6-Phospho-D-gluconate <=> 2-Dehydro-3-deoxy-6-phospho-D-gluconate + H2O (R02036, EC 4.2.1.12). Catalysed by phosphogluconate dehydratase: DSC91_004790.
4. 2-Dehydro-3-deoxy-6-phospho-D-gluconate <=> D-Glyceraldehyde 3-phosphate + Pyruvate (R05605, EC 4.1.2.14). Catalysed by 2-dehydro-3-deoxyphosphogluconate aldolase / (4S)-4-hydroxy-2-oxoglutarate aldolase: DSC91_004789.

Assimilatory sulfate reduction, sulfate => H2S (module M00176, complete in this genome):
1. Sulfate <=> Adenylyl sulfate. ATP + Sulfate <=> Diphosphate + Adenylyl sulfate (R00529, EC 2.7.7.4). Catalysed by sulfate adenylyltransferase subunit 1: DSC91_006122; sulfate adenylyltransferase subunit 2: DSC91_006121.
2. Adenylyl sulfate <=> 3'-Phosphoadenylyl sulfate. ATP + Adenylyl sulfate <=> ADP + 3'-Phosphoadenylyl sulfate (R00509, EC 2.7.1.25). Catalysed by adenylylsulfate kinase: DSC91_006026, DSC91_007003.
3. 3'-Phosphoadenylyl sulfate <=> Sulfite. Thioredoxin + 3'-Phosphoadenylyl sulfate <=> Thioredoxin disulfide + Sulfite + Adenosine 3',5'-bisphosphate (R02021, EC 1.8.4.8). Catalysed by phosphoadenosine phosphosulfate reductase: DSC91_006120.
4. Sulfite <=> Hydrogen sulfide. Hydrogen sulfide + 3 NADP+ + 3 H2O <=> Sulfite + 3 NADPH + 3 H+ (R00858, EC 1.8.1.2). Catalysed by sulfite reductase (NADPH) flavoprotein alpha-component: DSC91_007462; sulfite reductase (NADPH) hemoprotein beta-component: DSC91_006117.

Glycine cleavage system (module M00621, complete in this genome):
1. Glycine + Lipoylprotein <=> [Protein]-S8-aminomethyldihydrolipoyllysine + CO2 (R03425, EC 1.4.4.2). Catalysed by glycine cleavage system P protein (glycine dehydrogenase): DSC91_005277.
2. [Protein]-S8-aminomethyldihydrolipoyllysine + Tetrahydrofolate <=> Dihydrolipoylprotein + 5,10-Methylenetetrahydrofolate + Ammonia (R04125, EC 2.1.2.10). Catalysed by glycine cleavage system T protein (aminomethyltransferase): DSC91_005274.
3. Dihydrolipoylprotein <=> Lipoylprotein. Dihydrolipoylprotein + NAD+ <=> Lipoylprotein + NADH + H+ (R03815, EC 1.8.1.4). Catalysed by dihydrolipoyl dehydrogenase: DSC91_002535, DSC91_003947, DSC91_006781.
